Methionine Metabolism in Helicobacter fennelliae MRY12 0050
Subsystem of EMBL GEMs Helicobacter fennelliae MRY12 0050, a genome-scale metabolic model of Helicobacter fennelliae MRY12 0050. It holds 18 reactions and 10 genes.
The model file names no subsystems; reactions are grouped by the subsystem or pathway that their identifiers have in BiGG, VMH, KEGG or MetaCyc, so a group may be only a fragment of its pathway.

1. Homoserine O trans acetylase, EC 2.3.1.31
   Acetyl-CoA + L-Homoserine <-> CoA + O Acetyl L homoserine  (cytosol)
   Genes: WP_023947656.1 or WP_023947658.1

2. O acetylhomoserine  thiol  lyase, EC 2.5.1.49
   Hydrogen sulfide + O Acetyl L homoserine -> Acetate + H+ + L-Homocysteine  (cytosol)
   Genes: WP_023947658.1

3. Cystathionine beta synthase, EC 4.2.1.22
   L-Homocysteine + L-Serine -> L-Cystathionine + H2O  (cytosol)
   Genes: WP_023947870.1

4. Cystathionine g lyase, EC 4.4.1.1
   L-Cystathionine + H2O -> 2-Oxobutanoate + L-Cysteine + Ammonium  (cytosol)
   Genes: WP_023947867.1

5. O-succinylhomoserine lyase (L-cysteine), EC 2.5.1.48
   L-Cysteine + O-Succinyl-L-homoserine -> L-Cystathionine + H+ + Succinate  (cytosol)
   Genes: WP_023947658.1

6. Cystathionine b-lyase, EC 4.4.1.8
   L-Cystathionine + H2O -> L-Homocysteine + Ammonium + Pyruvate  (cytosol)
   Genes: WP_023947658.1

7. Homocysteine S-methyltransferase, EC 2.1.1.10
   S-Adenosyl-L-methionine + L-Homocysteine -> S-Adenosyl-L-homocysteine + H+ + L-Methionine  (cytosol)
   Genes: WP_023949510.1

8. S-adenosylhomocysteine nucleosidase, EC 3.2.2.9
   S-Adenosyl-L-homocysteine + H2O -> Adenine + S-Ribosyl-L-homocysteine  (cytosol)
   Genes: WP_023948717.1

9. S-ribosylhomocysteine cleavage enzyme, EC 4.4.1.21
   S-Ribosyl-L-homocysteine -> 4,5-dihydroxy-2,3-pentanedione + L-Homocysteine  (cytosol)
   Genes: WP_023946997.1

10. 4,5-dihydroxy-2,3-pentanedione cyclization (spontaneous)
   4,5-dihydroxy-2,3-pentanedione -> (2R,4S)-2-methyl-2,4-dihydroxydihydrofuran-3-one  (cytosol)
   Genes: none (spontaneous)

11. (2R,4S)-2-methyl-2,3,3,4-tetrahydroxytetrahydrofuran synthesis (spontaneous)
   H2O + (2R,4S)-2-methyl-2,4-dihydroxydihydrofuran-3-one -> (2R,4S)-2-methyl-2,3,3,4-tetrahydroxytetrahydrofuran  (cytosol)
   Genes: none (spontaneous)

12. Methionine synthase, EC 2.1.1.13
   5-Methyltetrahydrofolate + L-Homocysteine -> H+ + L-Methionine + 5,6,7,8-Tetrahydrofolate  (cytosol)
   Genes: WP_023949514.1

13. Methionine adenosyltransferase, EC 2.5.1.6
   ATP + H2O + L-Methionine -> S-Adenosyl-L-methionine + Phosphate + Diphosphate  (cytosol)
   Genes: WP_034549190.1

14. Methionine oxidation 2 (spontaneous)
   Hydrogen peroxide + L-Methionine -> H2O + L-methionine-R-sulfoxide  (cytosol)
   Genes: none (spontaneous)

15. L-methionine-R-sulfoxide reductase, EC 1.8.4.14
   L-methionine-R-sulfoxide + Reduced thioredoxin -> H2O + L-Methionine + Oxidized thioredoxin  (cytosol)
   Genes: WP_023946566.1

16. METS, EC 2.1.1.13
   5-Methyltetrahydrofolate + L-Homocysteine -> L-Methionine + 5,6,7,8-Tetrahydrofolate  (cytosol)
   Genes: WP_023949514.1

17. Homoserine O-succinyltransferase, EC 2.3.1.46
   L-Homoserine + Succinyl-CoA -> CoA + O-Succinyl-L-homoserine  (cytosol)
   Genes: WP_023947656.1

18. O-succinylhomoserine lyase (H2S), EC 2.5.1.48
   Hydrogen sulfide + O-Succinyl-L-homoserine -> H+ + L-Homocysteine + Succinate  (cytosol)
   Genes: WP_023947658.1

Genes: WP_023948717.1, WP_023947658.1, WP_023947867.1, WP_023947870.1, WP_023949510.1, WP_023947656.1, WP_034549190.1, WP_023949514.1, WP_023946566.1, WP_023946997.1